Sphingolipid metabolism in Ligilactobacillus murinus
Subsystem of Lactobacillus murinus strain EF-1 (Tjmoutinho/Lactobacillus), a genome-scale metabolic model of Ligilactobacillus murinus. It holds 4 reactions and 5 genes.
The model file names no subsystems; reactions are grouped by the subsystem or pathway that their identifiers have in BiGG, VMH, KEGG or MetaCyc, so a group may be only a fragment of its pathway.

1. beta-D-Galactosyl-1,4-beta-D-glucosylceramide galactohydrolase (rxn11567_c), EC 3.2.1.23
   H2O + LacCer <=> Galactose + Glucocerebroside  (cytosol)
   Genes: 1622_._15_._peg_._1022 or 1622_._15_._peg_._229

2. Digalactosylceramide galactohydrolase (rxn11587_c), EC 3.2.1.22
   H2O + Digalactosylceramide <=> Galactose + Cerebroside  (cytosol)
   Genes: 1622_._15_._peg_._995

3. Acylneuraminyl hydrolase (rxn02821_c), EC 3.2.1.18
   Neu5Ac + Cerebroside <=> H2O + GM4  (cytosol)
   Genes: 1622_._15_._peg_._1448 or 1622_._15_._peg_._736

4. beta-D-Galactosyl-1,4-beta-D-glucosylceramide galactohydrolase (rxn02409_c), EC 3.2.1.23
   H2O + LacCer <=> beta D-Galactose + Glucocerebroside  (cytosol)
   Genes: 1622_._15_._peg_._1022 or 1622_._15_._peg_._229